AGORA2 Pseudomonas aeruginosa PACS2: Galactose metabolism
Organism: Pseudomonas aeruginosa PACS2
3 reactions and 5 genes.
Reactions are grouped by the subsystem they have in other AGORA2 strains.

1. 2-dehydro-3-deoxy-6-phosphogalactonate aldolase, EC 4.1.2.21
   2-Dehydro-3-deoxy-D-galactonate 6-phosphate ⇌ Glyceraldehyde 3-phosphate + Pyruvate  (cytoplasm)
   Genes: A0K_RS02985 or WP_003099587.1

2. UTP-Glucose-1-Phosphate Uridylyltransferase, EC 2.7.7.9
   D-Glucose 1-phosphate + H+ + UTP ⇌ Diphosphate + UDPglucose  (cytoplasm)
   Genes: WP_003088639.1 or A0K_RS13175

3. UDPglucose 4-Epimerase, EC 5.1.3.2
   UDPglucose ⇌ UDP-D-galactose(2-)  (cytoplasm)
   Genes: A0K_RS24510

Genes: A0K_RS02985, WP_003099587.1, WP_003088639.1, A0K_RS13175, A0K_RS24510